A KEGG organism pathway
Organism: Cereibacter sphaeroides 2.4.1 (Prokaryotes > Bacteria > Alphaproteobacteria > Cereibacter)
Derived from the reference map by orthology, which does not show that the pathway is active here.

[Reaction sequence 1 (genes listed for only part of it)]
1. Nitrate <=> Nitrite. Nitrite + Acceptor + H2O <=> Nitrate + Reduced acceptor (R00798, EC 1.7.99.-). Catalysed by nitrate reductase (cytochrome): napA (RSP_4116); nitrate reductase (cytochrome), electron transfer subunit: napB (RSP_4117).
* Alternative to step 1: Nitrate => Nitrite. 2 Ferrocytochrome + Nitrate <=> 2 Ferricytochrome + Nitrite + H2O (R03071, EC 1.9.6.1). Catalysed by nitrate reductase (cytochrome): napA.
2. Nitrite => Nitric oxide. Reaction R00783 or R00785. No gene is listed for this step.
3. Nitric oxide => Nitrous oxide. 2 Nitric oxide + 2 Ferrocytochrome c + 2 H+ <=> Nitrous oxide + 2 Ferricytochrome c + H2O (R00294, EC 1.7.2.5). Catalysed by nitric oxide reductase subunit C: norC (RSP_0324); nitric oxide reductase subunit B: norB (RSP_0323).
4. Nitrous oxide => Nitrogen. Reaction R02804. No gene is listed for this step.

[Further reactions]
* Nitrogen => Ammonia. 16 ATP + Nitrogen + 8 Reduced ferredoxin + 8 H+ + 16 H2O <=> 16 Orthophosphate + 16 ADP + 8 Oxidized ferredoxin + 2 Ammonia + Hydrogen (R05185, EC 1.18.6.1). Catalysed by nitrogenase molybdenum-iron protein alpha chain: nifD (RSP_0540); nitrogenase iron protein NifH: nifH (RSP_0541); nitrogenase molybdenum-iron protein beta chain: nifK (RSP_0539).
* Ammonia => L-Glutamine. ATP + L-Glutamate + Ammonia <=> ADP + Orthophosphate + L-Glutamine (R00253, EC 6.3.1.2). Catalysed by glutamine synthetase: glnA1 (RSP_0147), RSP_0375, RSP_0377, RSP_1568, glnA (RSP_2319).
* L-Glutamate <=> Ammonia. L-Glutamate + NAD+ + H2O <=> 2-Oxoglutarate + Ammonia + NADH + H+ (R00243, EC 1.4.1.3). Catalysed by glutamate dehydrogenase (NAD(P)+): RSP_0398.
* L-Glutamate <=> Ammonia. L-Glutamate + NADP+ + H2O <=> 2-Oxoglutarate + Ammonia + NADPH + H+ (R00248, EC 1.4.1.13, 1.4.1.3). Catalysed by glutamate dehydrogenase (NAD(P)+): RSP_0398; glutamate synthase (NADPH) large chain: gltB (RSP_1146); glutamate synthase (NADPH) small chain: gltD (RSP_1149).
* L-Glutamine => L-Glutamate. 2 L-Glutamate + NADP+ <=> L-Glutamine + 2-Oxoglutarate + NADPH + H+ (R00114, EC 1.4.1.13). Catalysed by glutamate synthase (NADPH) large chain: gltB; glutamate synthase (NADPH) small chain: gltD.
* CO2 => HCO3-. HCO3- + H+ <=> CO2 + H2O (R10092, EC 4.2.1.1). Catalysed by carbonic anhydrase: RSP_1377; carbonic anhydrase: RSP_2918.
* 2-Nitropropane => Nitrite. Ethylnitronate + Oxygen + Reduced FMN <=> Acetaldehyde + Nitrite + FMN + H2O (R00025, EC 1.13.12.16). Catalysed by nitronate monooxygenase: RSP_1252.

Name of this pathway: Nitrogen metabolism - Cereibacter sphaeroides 2.4.1
KEGG pathway rsp00910
Class: Metabolism > Energy metabolism

[Modules complete in this genome]
* Nitrogen fixation, nitrogen => ammonia (M00175)
